Pathway: Sulfur cycle - Halobacillus halophilus
KEGG pathway hhd01320
Organism: Halobacillus halophilus (Prokaryotes > Bacteria > Bacilli > Halobacillus)
Projected from a reference pathway through KEGG orthologs, so not all of it need apply to this organism.
Class: Pathway map

[Assimilatory sulfate reduction, sulfate => H2S (module M00176, complete in this genome)]
Step 1: Sulfate => Adenylyl sulfate. ATP + Sulfate <=> Diphosphate + Adenylyl sulfate (R00529, EC 2.7.7.4). Catalysed by sulfate adenylyltransferase: sat1 (HBHAL_2676), sat2 (HBHAL_4420).
Step 2: Adenylyl sulfate => 3'-Phosphoadenylyl sulfate. ATP + Adenylyl sulfate <=> ADP + 3'-Phosphoadenylyl sulfate (R00509, EC 2.7.1.25). Catalysed by adenylylsulfate kinase: cysC1 (HBHAL_2677), cysC2 (HBHAL_4422).
Step 3: 3'-Phosphoadenylyl sulfate => Sulfite. Thioredoxin + 3'-Phosphoadenylyl sulfate <=> Thioredoxin disulfide + Sulfite + Adenosine 3',5'-bisphosphate (R02021, EC 1.8.4.8). Catalysed by phosphoadenosine phosphosulfate reductase: HBHAL_2675.
Step 4: Sulfite => Hydrogen sulfide. Hydrogen sulfide + 3 NADP+ + 3 H2O <=> Sulfite + 3 NADPH + 3 H+ (R00858, EC 1.8.1.2). Catalysed by sulfite reductase (NADPH) flavoprotein alpha-component: HBHAL_2682; sulfite reductase (NADPH) hemoprotein beta-component: HBHAL_2683.

[Further reactions]
Hydrogen sulfide => L-Cysteine. O-Acetyl-L-serine + Hydrogen sulfide <=> L-Cysteine + Acetate (R00897, EC 2.5.1.47). Catalysed by cysteine synthase: cysK1 (HBHAL_1090), cysK2 (HBHAL_4822).

[Modules complete in this genome]
Cysteine biosynthesis, serine => cysteine (M00021)
Assimilatory sulfate reduction, sulfate => H2S (M00176)
